AGORA2 Prevotella buccalis ATCC 35310: Transport, periplasmatic
Organism: Prevotella buccalis ATCC 35310
193 reactions.
Reactions are grouped by the subsystem they have in other AGORA2 strains.

reaction | equation | compartment | EC | gene rule | PMID
meso-2,6-Diaminoheptanedioate diffusion extracellular to periplasm | meso-2,6-Diaminoheptanedioate [extracellular] <=> meso-2,6-Diaminoheptanedioate [periplasm] | several | - | - | -
meso-2,6-Diaminoheptanedioate transport via proton symport, reversible, periplasmatic | meso-2,6-Diaminoheptanedioate [periplasm] + proton [periplasm] <=> meso-2,6-Diaminoheptanedioate [cytoplasm] + proton [cytoplasm] | several | - | - | -
4-hydroxybenzoate diffusion extracellular to periplasm | 4-hydroxybenzoate [extracellular] <=> 4-hydroxybenzoate [periplasm] | several | - | - | -
4-Hydroxybenzoate transport via proton symport, periplasmatic | 4-hydroxybenzoate [periplasm] + proton [periplasm] <=> 4-hydroxybenzoate [cytoplasm] + proton [cytoplasm] | several | - | - | -
5-Fluorouracil diffusion extracellular to periplasm | 5-Fluorouracil [extracellular] <=> 5-Fluorouracil [periplasm] | several | - | - | -
5-Fluorouracil transport via Faciliated Diffusion, periplasmatic | 5-Fluorouracil [periplasm] <=> 5-Fluorouracil [cytoplasm] | several | - | - | -
N-acetyl-D-mannosamine diffusion extracellular to periplasm | N-acetyl-D-mannosamine [extracellular] <=> N-acetyl-D-mannosamine [periplasm] | several | - | - | -
N-acetyl-D-mannosamine proton symport, periplasmatic | N-acetyl-D-mannosamine [periplasm] + proton [periplasm] <=> N-acetyl-D-mannosamine [cytoplasm] + proton [cytoplasm] | several | - | - | -
acetate diffusion extracellular to periplasm | Acetate [extracellular] <=> Acetate [periplasm] | several | - | - | -
acetate transporter, periplasmatic | Acetate [periplasm] <=> Acetate [cytoplasm] | several | - | - | -
Adenosine diffusion extracellular to periplasm | Adenosine [extracellular] <=> Adenosine [periplasm] | several | - | - | -
Adenosine Transport Cnt3, periplasmatic | Adenosine [periplasm] + proton [periplasm] <=> Adenosine [cytoplasm] + proton [cytoplasm] | several | - | - | -
Adenosylcobalamin diffusion extracellular to periplasm | Adenosylcobalamin [extracellular] <=> Adenosylcobalamin [periplasm] | several | - | - | -
Adenosylcobalamin transport via ABC system, periplasmatic | Adenosylcobalamin [periplasm] + ATP [cytoplasm] + Water [cytoplasm] => Adenosylcobalamin [cytoplasm] + ADP [cytoplasm] + proton [cytoplasm] + hydrogenphosphate [cytoplasm] | several | - | - | -
L-alanine diffusion extracellular to periplasm | L-alanine [extracellular] <=> L-alanine [periplasm] | several | - | - | -
L-Alanine Reversible Transport via Proton Symport, periplasmatic | L-alanine [periplasm] + proton [periplasm] <=> L-alanine [cytoplasm] + proton [cytoplasm] | several | - | - | -
D-Arabinose diffusion extracellular to periplasm | D-Arabinose [extracellular] <=> D-Arabinose [periplasm] | several | - | - | -
D-Arabinose transport via proton symport, periplasmatic | D-Arabinose [periplasm] + proton [periplasm] <=> D-Arabinose [cytoplasm] + proton [cytoplasm] | several | - | - | -
L-arginine diffusion extracellular to periplasm | L-arginine [extracellular] <=> L-arginine [periplasm] | several | - | - | -
L arginine transport in via proton symport, periplasmatic | L-arginine [periplasm] + proton [periplasm] => L-arginine [cytoplasm] + proton [cytoplasm] | several | - | - | -
Brivudine diffusion extracellular to periplasm | Brivudine [extracellular] <=> Brivudine [periplasm] | several | - | - | -
Brivudine transport in via proton symport, periplasmatic | Brivudine [periplasm] + proton [periplasm] => Brivudine [cytoplasm] + proton [cytoplasm] | several | - | - | -
(E)-5-(2-Bromovinyl)Uracil export, periplasmatic | (E)-5-(2-Bromovinyl)Uracil [cytoplasm] => (E)-5-(2-Bromovinyl)Uracil [periplasm] | several | - | - | -
(E)-5-(2-Bromovinyl)Uracil diffusion extracellular to periplasm | (E)-5-(2-Bromovinyl)Uracil [extracellular] <=> (E)-5-(2-Bromovinyl)Uracil [periplasm] | several | - | - | -
calcium(2+) diffusion extracellular to periplasm | calcium(2+) [extracellular] <=> calcium(2+) [periplasm] | several | 3.6.3.8 | - | -
Calcium transport via proton antiport, irreversible, periplasmatic | calcium(2+) [periplasm] + proton [cytoplasm] => calcium(2+) [cytoplasm] + proton [periplasm] | several | - | - | -
Cob(I)alamin diffusion extracellular to periplasm | Cob(I)alamin [extracellular] <=> Cob(I)alamin [periplasm] | several | - | - | -
Cob(1)alamin transport via ABC system, periplasmatic | ATP [cytoplasm] + Cob(I)alamin [periplasm] + Water [cytoplasm] => ADP [cytoplasm] + Cob(I)alamin [cytoplasm] + proton [cytoplasm] + hydrogenphosphate [cytoplasm] | several | 3.6.3.33 | - | -
Cob(II)alamin diffusion extracellular to periplasm | Cob(II)alamin [extracellular] <=> Cob(II)alamin [periplasm] | several | - | - | -
Cob(II)alamin transport via ABC system, periplasmatic | ATP [cytoplasm] + Cob(II)alamin [periplasm] + Water [cytoplasm] => ADP [cytoplasm] + Cob(II)alamin [cytoplasm] + proton [cytoplasm] + hydrogenphosphate [cytoplasm] | several | - | - | -
cadmium transport out via ABC system, periplasmatic | ATP [cytoplasm] + Cadmium [cytoplasm] + Water [cytoplasm] => ADP [cytoplasm] + Cadmium [periplasm] + proton [cytoplasm] + hydrogenphosphate [cytoplasm] | several | - | - | -
Cadmium diffusion extracellular to periplasm | Cadmium [extracellular] <=> Cadmium [periplasm] | several | - | - | -
cellobiose diffusion extracellular to periplasm | cellobiose [extracellular] <=> cellobiose [periplasm] | several | - | - | -
Cellobiose transport via ATP transporter, periplasmatic | ATP [cytoplasm] + cellobiose [periplasm] + Water [cytoplasm] => ADP [cytoplasm] + cellobiose [cytoplasm] + proton [cytoplasm] + hydrogenphosphate [cytoplasm] | several | - | - | -
Choline diffusion extracellular to periplasm | Choline [extracellular] <=> Choline [periplasm] | several | - | - | -
choline transport via proton symport, reversible, periplasmatic | Choline [periplasm] + proton [periplasm] <=> Choline [cytoplasm] + proton [cytoplasm] | several | - | - | -
Chloride diffusion extracellular to periplasm | Chloride [extracellular] <=> Chloride [periplasm] | several | - | - | -
Major Facilitator(MFS) TCDB:2.A.1.14.6, periplasmatic | Chloride [periplasm] <=> Chloride [cytoplasm] | several | - | - | -
carbon dioxide diffusion extracellular to periplasm | Carbon dioxide [extracellular] <=> Carbon dioxide [periplasm] | several | - | - | -
CO2 Transporter via Diffusion, periplasmatic | Carbon dioxide [periplasm] <=> Carbon dioxide [cytoplasm] | several | - | - | -
Co2+ diffusion extracellular to periplasm | Co2+ [extracellular] <=> Co2+ [periplasm] | several | - | - | -
cobalt transport in/out via permease (no H+), periplasmatic | Co2+ [cytoplasm] <=> Co2+ [periplasm] | several | - | - | -
chromate transport out via proton antiport, periplasmatic | chromate [cytoplasm] + proton [periplasm] <=> chromate [periplasm] + proton [cytoplasm] | several | - | - | -
chromate diffusion extracellular to periplasm | chromate [extracellular] <=> chromate [periplasm] | several | - | - | -
Cu2+ diffusion extracellular to periplasm | Cu2+ [extracellular] <=> Cu2+ [periplasm] | several | - | - | -
Copper transport via ABC system, periplasmatic | ATP [cytoplasm] + Cu2+ [periplasm] + Water [cytoplasm] => ADP [cytoplasm] + Cu2+ [cytoplasm] + proton [cytoplasm] + hydrogenphosphate [cytoplasm] | several | - | - | -
Copper export via ATPase, periplasmatic | ATP [cytoplasm] + Cu2+ [cytoplasm] + Water [cytoplasm] => ADP [cytoplasm] + Cu2+ [periplasm] + proton [cytoplasm] + hydrogenphosphate [cytoplasm] | several | - | - | -
Cytidine diffusion extracellular to periplasm | Cytidine [extracellular] <=> Cytidine [periplasm] | several | - | - | -
Cytidine Transport in via Proton Symport, Reversible, periplasmatic | Cytidine [periplasm] + proton [periplasm] <=> Cytidine [cytoplasm] + proton [cytoplasm] | several | - | - | -
2-deoxyadenosine diffusion extracellular to periplasm | 2-deoxyadenosine [extracellular] <=> 2-deoxyadenosine [periplasm] | several | - | - | -
deoxyadenosine transport in via proton symport reversible, periplasmatic | 2-deoxyadenosine [periplasm] + proton [periplasm] <=> 2-deoxyadenosine [cytoplasm] + proton [cytoplasm] | several | - | - | -
Deoxycytidine diffusion extracellular to periplasm | Deoxycytidine [extracellular] <=> Deoxycytidine [periplasm] | several | - | - | -
deoxycytidine transport in via proton symport reversible, periplasmatic | Deoxycytidine [periplasm] + proton [periplasm] <=> Deoxycytidine [cytoplasm] + proton [cytoplasm] | several | - | - | -
Gemcitabine diffusion extracellular to periplasm | Gemcitabine [extracellular] <=> Gemcitabine [periplasm] | several | - | - | -
Gemcitabine (2,2-difluorodeoxycytidine) Purine nucleoside ABC transporter, periplasmatic | ATP [cytoplasm] + Gemcitabine [periplasm] + Water [cytoplasm] => ADP [cytoplasm] + Gemcitabine [cytoplasm] + proton [cytoplasm] + hydrogenphosphate [cytoplasm] | several | - | - | -
2,2-Difluorodeoxyuridine export, periplasmatic | 2,2-Difluorodeoxyuridine [cytoplasm] => 2,2-Difluorodeoxyuridine [periplasm] | several | - | - | -
2,2-Difluorodeoxyuridine diffusion extracellular to periplasm | 2,2-Difluorodeoxyuridine [extracellular] <=> 2,2-Difluorodeoxyuridine [periplasm] | several | - | - | -
Deoxyguanosine diffusion extracellular to periplasm | Deoxyguanosine [extracellular] <=> Deoxyguanosine [periplasm] | several | - | - | -
deoxyguanosine transport in via proton symport, periplasmatic | Deoxyguanosine [periplasm] + proton [periplasm] => Deoxyguanosine [cytoplasm] + proton [cytoplasm] | several | - | - | -
Deoxyinosine diffusion extracellular to periplasm | Deoxyinosine [extracellular] <=> Deoxyinosine [periplasm] | several | - | - | -
deoxyinosine transport in via proton symport, periplasmatic | Deoxyinosine [periplasm] + proton [periplasm] => Deoxyinosine [cytoplasm] + proton [cytoplasm] | several | - | - | -
Deoxyuridine diffusion extracellular to periplasm | Deoxyuridine [extracellular] <=> Deoxyuridine [periplasm] | several | - | - | -
deoxyuridine transport in via proton symport, periplasmatic | Deoxyuridine [periplasm] + proton [periplasm] => Deoxyuridine [cytoplasm] + proton [cytoplasm] | several | - | - | -
5-Fluorocytosine diffusion extracellular to periplasm | 5-Fluorocytosine [extracellular] <=> 5-Fluorocytosine [periplasm] | several | - | - | -
5-fluorocytosine transport via Faciliated Diffusion, periplasmatic | 5-Fluorocytosine [periplasm] <=> 5-Fluorocytosine [cytoplasm] | several | - | - | -
Fe2+ diffusion extracellular to periplasm | Fe2+ [extracellular] <=> Fe2+ [periplasm] | several | - | - | -
iron (II) transport via ABC system, periplasmatic | ATP [cytoplasm] + Fe2+ [periplasm] + Water [cytoplasm] => ADP [cytoplasm] + Fe2+ [cytoplasm] + proton [cytoplasm] + hydrogenphosphate [cytoplasm] | several | - | - | -
Fe3+ diffusion extracellular to periplasm | Fe3+ [extracellular] <=> Fe3+ [periplasm] | several | - | - | -
iron (III) transport via ABC system, periplasmatic | ATP [cytoplasm] + Fe3+ [periplasm] + Water [cytoplasm] => ADP [cytoplasm] + Fe3+ [cytoplasm] + proton [cytoplasm] + hydrogenphosphate [cytoplasm] | several | 3.6.3.30 | - | -
Folate diffusion extracellular to periplasm | Folate [extracellular] <=> Folate [periplasm] | several | - | - | -
FOLt, periplasmatic | Folate [periplasm] + proton [periplasm] <=> Folate [cytoplasm] + proton [cytoplasm] | several | - | - | -
D-Fructose diffusion extracellular to periplasm | D-Fructose [extracellular] <=> D-Fructose [periplasm] | several | - | - | -
Fumarate diffusion extracellular to periplasm | Fumarate [extracellular] <=> Fumarate [periplasm] | several | - | - | -
fumarate irreversible transport via symport, periplasmatic | Fumarate [periplasm] + proton [periplasm] => Fumarate [cytoplasm] + proton [cytoplasm] | several | - | - | -
D-Galactose diffusion extracellular to periplasm | D-Galactose [extracellular] <=> D-Galactose [periplasm] | several | - | - | -
Galactose Transport (Uniport), periplasmatic | D-Galactose [periplasm] <=> D-Galactose [cytoplasm] | several | - | - | -
D-glucose diffusion extracellular to periplasm | D-glucose [extracellular] <=> D-glucose [periplasm] | several | - | - | -
D-glucose transport via ABC system, periplasmatic | ATP [cytoplasm] + D-glucose [periplasm] + Water [cytoplasm] => ADP [cytoplasm] + D-glucose [cytoplasm] + proton [cytoplasm] + hydrogenphosphate [cytoplasm] | several | 3.6.3.17 | - | -
Glycerol diffusion extracellular to periplasm | Glycerol [extracellular] <=> Glycerol [periplasm] | several | - | - | -
Glycerol Transport via Channel, periplasmatic | Glycerol [cytoplasm] <=> Glycerol [periplasm] | several | - | - | -
Guanosine diffusion extracellular to periplasm | Guanosine [extracellular] <=> Guanosine [periplasm] | several | - | - | -
Guanosine Transport in via Proton Symport Reversible, periplasmatic | Guanosine [periplasm] + proton [periplasm] <=> Guanosine [cytoplasm] + proton [cytoplasm] | several | - | - | -
Oxidized glutathione diffusion extracellular to periplasm | Oxidized glutathione [extracellular] <=> Oxidized glutathione [periplasm] | several | - | - | -
oxidized glutathione irreversible uniport, periplasmatic | Oxidized glutathione [periplasm] => Oxidized glutathione [cytoplasm] | several | - | - | -
Water diffusion extracellular to periplasm | Water [extracellular] <=> Water [periplasm] | several | - | - | -
H2O Transport via Diffusion, periplasmatic | Water [periplasm] <=> Water [cytoplasm] | several | - | - | -
Hydrogen sulfide diffusion extracellular to periplasm | Hydrogen sulfide [extracellular] <=> Hydrogen sulfide [periplasm] | several | - | - | -
h2s transport (diffusion), periplasmatic | Hydrogen sulfide [periplasm] <=> Hydrogen sulfide [cytoplasm] | several | - | - | -
Mercury (Hg+2) ABC transporter, periplasmatic | ATP [cytoplasm] + Water [cytoplasm] + Hg2+ [cytoplasm] => ADP [cytoplasm] + proton [cytoplasm] + Hg2+ [periplasm] + hydrogenphosphate [cytoplasm] | several | - | - | -
Hg2+ diffusion extracellular to periplasm | Hg2+ [extracellular] <=> Hg2+ [periplasm] | several | - | - | -
L-histidine diffusion extracellular to periplasm | L-histidine [extracellular] <=> L-histidine [periplasm] | several | - | - | -
L-histidine reversible transport via proton symport, periplasmatic | proton [periplasm] + L-histidine [periplasm] <=> proton [cytoplasm] + L-histidine [cytoplasm] | several | - | - | -
Hypoxanthine diffusion extracellular to periplasm | Hypoxanthine [extracellular] <=> Hypoxanthine [periplasm] | several | - | - | -
Hypoxanthine transport irreversible, periplasmatic | Hypoxanthine [periplasm] => Hypoxanthine [cytoplasm] | several | - | - | -
proton diffusion extracellular to periplasm | proton [extracellular] <=> proton [periplasm] | several | - | - | -
L-isoleucine diffusion extracellular to periplasm | L-isoleucine [extracellular] <=> L-isoleucine [periplasm] | several | - | - | -
L-isoleucine reversible transport via proton symport, periplasmatic | proton [periplasm] + L-isoleucine [periplasm] <=> proton [cytoplasm] + L-isoleucine [cytoplasm] | several | - | - | -
Inosine diffusion extracellular to periplasm | Inosine [extracellular] <=> Inosine [periplasm] | several | - | - | -
Inosine Transport in via Proton Symport, Reversible, periplasmatic | proton [periplasm] + Inosine [periplasm] <=> proton [cytoplasm] + Inosine [cytoplasm] | several | - | - | -
potassium diffusion extracellular to periplasm | potassium [extracellular] <=> potassium [periplasm] | several | - | - | -
potassium transport via uniport reversible (facilitated diffusion), periplasmatic | potassium [periplasm] <=> potassium [cytoplasm] | several | - | - | -
potassium proton antiporter irreversible, periplasmatic | proton [periplasm] + potassium [cytoplasm] => proton [cytoplasm] + potassium [periplasm] | several | - | - | -
Lactulose diffusion extracellular to periplasm | Lactulose [extracellular] <=> Lactulose [periplasm] | several | - | - | -
Lactulose transport via proton symport, periplasmatic | proton [periplasm] + Lactulose [periplasm] <=> proton [cytoplasm] + Lactulose [cytoplasm] | several | - | - | -
Lactose diffusion extracellular to periplasm | Lactose [extracellular] <=> Lactose [periplasm] | several | - | - | -
lactose transport via ABC system (import), periplasmatic | ATP [cytoplasm] + Water [cytoplasm] + Lactose [periplasm] => ADP [cytoplasm] + proton [cytoplasm] + Lactose [cytoplasm] + hydrogenphosphate [cytoplasm] | several | - | - | -
L-leucine diffusion extracellular to periplasm | L-leucine [extracellular] <=> L-leucine [periplasm] | several | - | - | -
L-leucine reversible transport via proton symport, periplasmatic | proton [periplasm] + L-leucine [periplasm] <=> proton [cytoplasm] + L-leucine [cytoplasm] | several | - | - | -
L-lysine diffusion extracellular to periplasm | L-lysine [extracellular] <=> L-lysine [periplasm] | several | - | - | -
L-lysine transport out via proton antiport reversible, periplasmatic | proton [periplasm] + L-lysine [cytoplasm] <=> proton [cytoplasm] + L-lysine [periplasm] | several | - | - | -
mannotriose (beta-1,4) diffusion extracellular to periplasm | mannotriose (beta-1,4) [extracellular] <=> mannotriose (beta-1,4) [periplasm] | several | - | - | -
mannotriose transport via ABC transporter, periplasmatic | ATP [cytoplasm] + Water [cytoplasm] + mannotriose (beta-1,4) [periplasm] => ADP [cytoplasm] + proton [cytoplasm] + mannotriose (beta-1,4) [cytoplasm] + hydrogenphosphate [cytoplasm] | several | - | - | -
D-Mannose diffusion extracellular to periplasm | D-Mannose [extracellular] <=> D-Mannose [periplasm] | several | - | - | -
mannose transport via ABC transporter, periplasmatic | ATP [cytoplasm] + Water [cytoplasm] + D-Mannose [periplasm] => ADP [cytoplasm] + proton [cytoplasm] + D-Mannose [cytoplasm] + hydrogenphosphate [cytoplasm] | several | - | - | -
L-methionine diffusion extracellular to periplasm | L-methionine [extracellular] <=> L-methionine [periplasm] | several | - | - | -
L-methionine reversible transport via proton symport, periplasmatic | proton [periplasm] + L-methionine [periplasm] <=> proton [cytoplasm] + L-methionine [cytoplasm] | several | - | - | -
magnesium diffusion extracellular to periplasm | magnesium [extracellular] <=> magnesium [periplasm] | several | - | - | -
magnesium transport via ABC system, periplasmatic | ATP [cytoplasm] + Water [cytoplasm] + magnesium [periplasm] => ADP [cytoplasm] + proton [cytoplasm] + magnesium [cytoplasm] + hydrogenphosphate [cytoplasm] | several | - | - | -
Mn2+ diffusion extracellular to periplasm | Mn2+ [extracellular] <=> Mn2+ [periplasm] | several | - | - | -
manganese transport in via proton symport, periplasmatic | proton [periplasm] + Mn2+ [periplasm] => proton [cytoplasm] + Mn2+ [cytoplasm] | several | - | - | -
Menaquinone 7 diffusion extracellular to periplasm | Menaquinone 7 [extracellular] <=> Menaquinone 7 [periplasm] | several | - | - | -
Menaquinone secretion (menaquinone 7), periplasmatic | Menaquinone 7 [periplasm] => Menaquinone 7 [cytoplasm] | several | - | - | -
Sodium diffusion extracellular to periplasm | Sodium [extracellular] <=> Sodium [periplasm] | several | - | - | -
Sodium Proton Antiporter (H:Na Is 1:1), periplasmatic | proton [periplasm] + Sodium [cytoplasm] <=> proton [cytoplasm] + Sodium [periplasm] | several | - | - | -
Transport of Ammonium ion, periplasmatic | Ammonium [periplasm] <=> Ammonium [cytoplasm] | several | - | - | -
Ammonium diffusion extracellular to periplasm | Ammonium [extracellular] <=> Ammonium [periplasm] | several | - | - | -
O2 transport in via diffusion, periplasmatic | O2 [periplasm] => O2 [cytoplasm] | several | - | - | -
O2 diffusion extracellular to periplasm | O2 [extracellular] <=> O2 [periplasm] | several | - | - | -
octadecanoate (n-C18:0) diffusion extracellular to periplasm | octadecanoate (n-C18:0) [extracellular] <=> octadecanoate (n-C18:0) [periplasm] | several | - | - | -
Octadecanoate transport via proton symport, periplasmatic | proton [periplasm] + octadecanoate (n-C18:0) [periplasm] => proton [cytoplasm] + octadecanoate (n-C18:0) [cytoplasm] | several | - | - | -
Lead diffusion extracellular to periplasm | Lead [extracellular] <=> Lead [periplasm] | several | - | - | -
Lead (Pb+2) ABC transporter, periplasmatic | ATP [cytoplasm] + Water [cytoplasm] + Lead [cytoplasm] => ADP [cytoplasm] + proton [cytoplasm] + Lead [periplasm] + hydrogenphosphate [cytoplasm] | several | - | - | -
Protoheme diffusion extracellular to periplasm | Protoheme [extracellular] <=> Protoheme [periplasm] | several | - | - | -
Heme transport via ABC system, periplasmatic | ATP [cytoplasm] + Water [cytoplasm] + Protoheme [periplasm] => ADP [cytoplasm] + proton [cytoplasm] + Protoheme [cytoplasm] + hydrogenphosphate [cytoplasm] | several | - | - | -
L-phenylalanine diffusion extracellular to periplasm | L-phenylalanine [extracellular] <=> L-phenylalanine [periplasm] | several | - | - | -
L-phenylalanine reversible transport via proton symport, periplasmatic | proton [periplasm] + L-phenylalanine [periplasm] <=> proton [cytoplasm] + L-phenylalanine [cytoplasm] | several | - | - | -
PIt6b irreversible, periplasmatic | proton [periplasm] + hydrogenphosphate [periplasm] => proton [cytoplasm] + hydrogenphosphate [cytoplasm] | several | - | - | -
PIt7ir, periplasmatic | 3 Sodium [periplasm] + hydrogenphosphate [periplasm] => 3 Sodium [cytoplasm] + hydrogenphosphate [cytoplasm] | several | - | - | -
hydrogenphosphate diffusion extracellular to periplasm | hydrogenphosphate [extracellular] <=> hydrogenphosphate [periplasm] | several | - | - | -
(R)-Pantothenate diffusion extracellular to periplasm | (R)-Pantothenate [extracellular] <=> (R)-Pantothenate [periplasm] | several | - | - | -
Pantothenate transport via ECF transporter, periplasmatic | ATP [cytoplasm] + Water [cytoplasm] + (R)-Pantothenate [periplasm] => ADP [cytoplasm] + proton [cytoplasm] + hydrogenphosphate [cytoplasm] + (R)-Pantothenate [cytoplasm] | several | - | - | -
Diphosphate export via proton symport, periplasmatic | proton [cytoplasm] + Diphosphate [cytoplasm] => proton [periplasm] + Diphosphate [periplasm] | several | - | - | -
Diphosphate diffusion extracellular to periplasm | Diphosphate [extracellular] <=> Diphosphate [periplasm] | several | - | - | -
L-proline diffusion extracellular to periplasm | L-proline [extracellular] <=> L-proline [periplasm] | several | - | - | -
L-Proline Reversible Transport via Proton Symport, periplasmatic | proton [periplasm] + L-proline [periplasm] <=> proton [cytoplasm] + L-proline [cytoplasm] | several | - | - | -
Putrescine diffusion extracellular to periplasm | Putrescine [extracellular] <=> Putrescine [periplasm] | several | - | - | -
putrescine transport in via proton symport, periplasmatic | proton [periplasm] + Putrescine [periplasm] => proton [cytoplasm] + Putrescine [cytoplasm] | several | - | - | -
R406 diffusion extracellular to periplasm | R406 [extracellular] <=> R406 [periplasm] | several | - | - | -
R788 (Fostamatinib) diffusion extracellular to periplasm | R788 (Fostamatinib) [extracellular] <=> R788 (Fostamatinib) [periplasm] | several | - | - | -
Raffinose diffusion extracellular to periplasm | Raffinose [extracellular] <=> Raffinose [periplasm] | several | - | - | -
raffinose transport via ABC system (import), periplasmatic | ATP [cytoplasm] + Water [cytoplasm] + Raffinose [periplasm] => ADP [cytoplasm] + proton [cytoplasm] + hydrogenphosphate [cytoplasm] + Raffinose [cytoplasm] | several | - | - | -
Riboflavin diffusion extracellular to periplasm | Riboflavin [extracellular] <=> Riboflavin [periplasm] | several | - | - | -
riboflavin transport in via proton symport reversible, periplasmatic | proton [periplasm] + Riboflavin [periplasm] <=> proton [cytoplasm] + Riboflavin [cytoplasm] | several | - | - | -
L-serine diffusion extracellular to periplasm | L-serine [extracellular] <=> L-serine [periplasm] | several | - | - | -
L-serine reversible transport via proton symport, periplasmatic | proton [periplasm] + L-serine [periplasm] <=> proton [cytoplasm] + L-serine [cytoplasm] | several | - | - | -
Siroheme diffusion extracellular to periplasm | Siroheme [extracellular] <=> Siroheme [periplasm] | several | - | - | -
Siroheme transport via ABC system, periplasmatic | ATP [cytoplasm] + Water [cytoplasm] + Siroheme [periplasm] => ADP [cytoplasm] + proton [cytoplasm] + hydrogenphosphate [cytoplasm] + Siroheme [cytoplasm] | several | - | - | -
sulfate diffusion extracellular to periplasm | sulfate [extracellular] <=> sulfate [periplasm] | several | - | - | -
sulfate transport in via proton symport, periplasmatic | proton [periplasm] + sulfate [periplasm] <=> proton [cytoplasm] + sulfate [cytoplasm] | several | - | - | -
Spermidine diffusion extracellular to periplasm | Spermidine [extracellular] <=> Spermidine [periplasm] | several | - | - | -
spermidine transport via ABC system, periplasmatic | ATP [cytoplasm] + Water [cytoplasm] + Spermidine [periplasm] => ADP [cytoplasm] + proton [cytoplasm] + hydrogenphosphate [cytoplasm] + Spermidine [cytoplasm] | several | 3.6.3.31 | - | -
Sorivudine diffusion extracellular to periplasm | Sorivudine [extracellular] <=> Sorivudine [periplasm] | several | - | - | -
Sorivudine transport in via proton symport, periplasmatic | proton [periplasm] + Sorivudine [periplasm] => proton [cytoplasm] + Sorivudine [cytoplasm] | several | - | - | -
Stachyose diffusion extracellular to periplasm | Stachyose [extracellular] <=> Stachyose [periplasm] | several | - | - | -
stachyose transport via ABC system (import), periplasmatic | ATP [cytoplasm] + Water [cytoplasm] + Stachyose [periplasm] => ADP [cytoplasm] + proton [cytoplasm] + hydrogenphosphate [cytoplasm] + Stachyose [cytoplasm] | several | - | - | -
Succinate diffusion extracellular to periplasm | Succinate [extracellular] <=> Succinate [periplasm] | several | - | - | -
succinate transport via proton symport, periplasmatic | proton [periplasm] + Succinate [periplasm] <=> proton [cytoplasm] + Succinate [cytoplasm] | several | - | - | -
Sucrose diffusion extracellular to periplasm | Sucrose [extracellular] <=> Sucrose [periplasm] | several | - | - | -
sucrose transport in via proton symport, periplasmatic | proton [periplasm] + Sucrose [periplasm] => proton [cytoplasm] + Sucrose [cytoplasm] | several | - | - | -
Thiamin diffusion extracellular to periplasm | Thiamin [extracellular] <=> Thiamin [periplasm] | several | - | - | -
thiamine transport via ABC system, periplasmatic | ATP [cytoplasm] + Water [cytoplasm] + Thiamin [periplasm] => ADP [cytoplasm] + proton [cytoplasm] + hydrogenphosphate [cytoplasm] + Thiamin [cytoplasm] | several | - | - | -
L-threonine diffusion extracellular to periplasm | L-threonine [extracellular] <=> L-threonine [periplasm] | several | - | - | -
L-threonine reversible transport via proton symport, periplasmatic | proton [periplasm] + L-threonine [periplasm] <=> proton [cytoplasm] + L-threonine [cytoplasm] | several | - | - | -
Thymidine diffusion extracellular to periplasm | Thymidine [extracellular] <=> Thymidine [periplasm] | several | - | - | -
Thymidine Transport in via Proton Symport Reversible, periplasmatic | proton [periplasm] + Thymidine [periplasm] <=> proton [cytoplasm] + Thymidine [cytoplasm] | several | - | - | -
L-tryptophan diffusion extracellular to periplasm | L-tryptophan [extracellular] <=> L-tryptophan [periplasm] | several | - | - | -
L-tryptophan reversible transport via proton symport, periplasmatic | proton [periplasm] + L-tryptophan [periplasm] <=> proton [cytoplasm] + L-tryptophan [cytoplasm] | several | - | - | -
tetradecanoate (n-C14:0) diffusion extracellular to periplasm | tetradecanoate (n-C14:0) [extracellular] <=> tetradecanoate (n-C14:0) [periplasm] | several | - | - | -
Tetradecanoate transport via proton symport, periplasmatic | proton [periplasm] + tetradecanoate (n-C14:0) [periplasm] => proton [cytoplasm] + tetradecanoate (n-C14:0) [cytoplasm] | several | - | - | -
uracil diffusion extracellular to periplasm | uracil [extracellular] <=> uracil [periplasm] | several | - | - | -
uracil transport in via proton symport, periplasmatic | proton [periplasm] + uracil [periplasm] => proton [cytoplasm] + uracil [cytoplasm] | several | - | - | -
Urea diffusion extracellular to periplasm | Urea [extracellular] <=> Urea [periplasm] | several | - | - | -
Urea Transport via Facilitate Diffusion, periplasmatic | Urea [periplasm] <=> Urea [cytoplasm] | several | - | - | -
Uridine diffusion extracellular to periplasm | Uridine [extracellular] <=> Uridine [periplasm] | several | - | - | -
Uridine Transport in via Proton Symport Reversible, periplasmatic | proton [periplasm] + Uridine [periplasm] <=> proton [cytoplasm] + Uridine [cytoplasm] | several | - | - | -
L-valine diffusion extracellular to periplasm | L-valine [extracellular] <=> L-valine [periplasm] | several | - | - | -
L-valine reversible transport via proton symport, periplasmatic | proton [periplasm] + L-valine [periplasm] <=> proton [cytoplasm] + L-valine [cytoplasm] | several | - | - | -
Xanthine diffusion extracellular to periplasm | Xanthine [extracellular] <=> Xanthine [periplasm] | several | - | - | -
xanthine transport in via proton symport, periplasmatic | proton [periplasm] + Xanthine [periplasm] => proton [cytoplasm] + Xanthine [cytoplasm] | several | - | - | -
aldehydo-D-xylose diffusion extracellular to periplasm | aldehydo-D-xylose [extracellular] <=> aldehydo-D-xylose [periplasm] | several | - | - | -
D-Xylose Reversible Transport, periplasmatic | aldehydo-D-xylose [periplasm] <=> aldehydo-D-xylose [cytoplasm] | several | - | - | -
Zinc diffusion extracellular to periplasm | Zinc [extracellular] <=> Zinc [periplasm] | several | - | - | -
zinc transport via ABC system, periplasmatic | ATP [cytoplasm] + Water [cytoplasm] + Zinc [periplasm] => ADP [cytoplasm] + proton [cytoplasm] + hydrogenphosphate [cytoplasm] + Zinc [cytoplasm] | several | 3.6.3.5 | - | -